# Polyketide sugar unit biosynthesis - Leptolyngbya sp. 15MV
KEGG pathway lepv00523
Organism: Leptolyngbya sp. 15MV (Prokaryotes > Bacteria > Cyanobacteriota > Leptolyngbya)
Genes are placed on KEGG's reference pathway by orthology. The organism may not use every step.
Only part of this genome's gene assignments is listed here.
Class: Metabolism > Metabolism of terpenoids and polyketides

dTDP-6-deoxy-L-Tal biosynthesis, Glc-1P => dTDP-6-deoxy-L-Tal (module M01022, partly present)
1. D-Glucose 1-phosphate => dTDP-glucose. Reaction R02328.
2. dTDP-glucose => dTDP-4-oxo-6-deoxy-D-glucose. dTDP-glucose <=> dTDP-4-oxo-6-deoxy-D-glucose + H2O (R06513, EC 4.2.1.46). Catalysed by dTDP-glucose 4,6-dehydratase: rfbB (J4558_13020).
3. dTDP-4-oxo-6-deoxy-D-glucose <=> dTDP-4-dehydro-beta-L-rhamnose (R06514, EC 5.1.3.13). Catalysed by dTDP-4-dehydrorhamnose 3,5-epimerase: rfbC (J4558_15810).
4. dTDP-4-dehydro-beta-L-rhamnose => dTDP-6-deoxy-beta-L-talose. Reaction R10190 or R02776.
